Galactose metabolism in an organism or community that the file does not name
Subsystem of iHsaEC21 (MSBIDynamics/HMPV-Host-VBOF), a genome-scale metabolic model of an organism or community that the file does not name. It holds 10 reactions and 17 genes.
The model file names no subsystems; reactions are grouped by the subsystem or pathway that their identifiers have in BiGG, VMH, KEGG or MetaCyc, so a group may be only a fragment of its pathway.

1. 3.5.1.80-RXN (3_46_5_46_1_46_80_45_RXN), EC 3.5.1.25
   N-acetyl-D-galactosamine 6-phosphate + H2O <=> D-galactosamine 6-phosphate + Acetate  (CCO-CYTOSOL)
   Genes: AMDHD2 [HS08639]
   Rhea 18150; KEGG R05168

2. GALACTONOLACTONASE-RXN (GALACTONOLACTONASE_45_RXN), EC 3.1.1.25
   D-galactono-1,4-lactone + H2O <=> D-galactonate + H+  (CCO-CYTOSOL)
   Genes: PON3 [HS02819]
   Rhea 44901; KEGG R03034

3. LACTOSE-SYNTHASE-RXN (LACTOSE_45_SYNTHASE_45_RXN), EC 2.4.1.22
   D-Glucose + UDPgalactose <=> H+ + Lactose + UDP  (CCO-GOLGI-LUM)
   Genes: (B4GALT1 [HS01519] and LALBA [HS09571]) or B4GALT2 [HS04130]
   Rhea 12404; KEGG R00503

4. ALPHAGALACTOSID-RXN (ALPHAGALACTOSID_45_RXN), EC 3.2.1.22
   melibiose + H2O <=> D-galactopyranose + D-glucopyranose  (CCO-CYTOSOL)
   Genes: GLA [HS02389]
   Rhea 28663; KEGG R01101

5. RXN-12078 (RXN_45_12078), EC 1.1.1.21
   H+ + D-galactopyranose + NADPH <=> NADP+ + galactitol  (CCO-CYTOSOL)
   Genes: AKR1B1 [HS01502] or AKR1B10 [HS02925] or AKR1A1 [HS04133] or ADH1B [HS08983] or ZADH2 [HS11440] or PTGR2 [HS06681]
   KEGG R01095

6. RXN-11501 (RXN_45_11501), EC 3.2.1.22
   stachyose + H2O <=> alpha-D-galactopyranose + raffinose  (CCO-CYTOSOL)
   Genes: GLA [HS02389]
   KEGG R03634

7. galactokinase (GALK)
   ATP + alpha-D-galactopyranose => alpha-D-Galactose 1-phosphate + ADP + H+  (CCO-CYTOSOL)
   Genes: GALK2 or GALK1 or GALK2

8. GALACTURIDYLYLTRANS-RXN (GALACTURIDYLYLTRANS_45_RXN), EC 2.7.7.12
   UDP-alpha-D-glucose + alpha-D-Galactose 1-phosphate <=> alpha-D-glucopyranose 1-phosphate + UDPgalactose  (CCO-CYTOSOL)
   Genes: GALT [HS06274]
   Rhea 13992; KEGG R00955

9. UTP-glucose-1-phosphate uridylyltransferase (GALU)
   H+ + UTP + alpha-D-glucopyranose 1-phosphate <=> Diphosphate + UDP-alpha-D-glucose  (CCO-CYTOSOL)
   Genes: UGP2 or UGP2 or 7359_AT1

10. galactose-1-phosphate uridylyltransferase (GALT), EC 2.7.7.10, 2.7.7.64
   H+ + alpha-D-Galactose 1-phosphate + UTP <=> UDPgalactose + Diphosphate  (CCO-CYTOSOL)
   Genes: GALT or GALT or GALT
   Rhea 14211, 14210; KEGG R00502; MetaNetX MNXR100014